# Metabolic pathways - Sinorhizobium fredii USDA 257 (part 2 of 10)
KEGG pathway sfd01100
Organism: Sinorhizobium fredii USDA 257 (Prokaryotes > Bacteria > Alphaproteobacteria > Sinorhizobium)
Projected from a reference pathway through KEGG orthologs, so not all of it need apply to this organism.

De novo purine biosynthesis, PRPP + glutamine => IMP (module M00048, complete in this genome):
Step 8: 1-(5-Phospho-D-ribosyl)-5-amino-4-imidazolecarboxylate <=> 1-(5'-Phosphoribosyl)-5-amino-4-(N-succinocarboxamide)-imidazole. ATP + 1-(5-Phospho-D-ribosyl)-5-amino-4-imidazolecarboxylate + L-Aspartate <=> ADP + Orthophosphate + 1-(5'-Phosphoribosyl)-5-amino-4-(N-succinocarboxamide)-imidazole (R04591, EC 6.3.2.6). Catalysed by phosphoribosylaminoimidazole-succinocarboxamide synthase: purC (USDA257_c40460).
Step 9: 1-(5'-Phosphoribosyl)-5-amino-4-(N-succinocarboxamide)-imidazole <=> 1-(5'-Phosphoribosyl)-5-amino-4-imidazolecarboxamide. 1-(5'-Phosphoribosyl)-5-amino-4-(N-succinocarboxamide)-imidazole <=> Fumarate + 1-(5'-Phosphoribosyl)-5-amino-4-imidazolecarboxamide (R04559, EC 4.3.2.2). Catalysed by adenylosuccinate lyase: purB (USDA257_c37770).
Step 10: 1-(5'-Phosphoribosyl)-5-amino-4-imidazolecarboxamide <=> 1-(5'-Phosphoribosyl)-5-formamido-4-imidazolecarboxamide. 10-Formyltetrahydrofolate + 1-(5'-Phosphoribosyl)-5-amino-4-imidazolecarboxamide <=> Tetrahydrofolate + 1-(5'-Phosphoribosyl)-5-formamido-4-imidazolecarboxamide (R04560, EC 2.1.2.3). Catalysed by phosphoribosylaminoimidazolecarboxamide formyltransferase / IMP cyclohydrolase: purH (USDA257_c58370).
Step 11: 1-(5'-Phosphoribosyl)-5-formamido-4-imidazolecarboxamide <=> IMP. IMP + H2O <=> 1-(5'-Phosphoribosyl)-5-formamido-4-imidazolecarboxamide (R01127, EC 3.5.4.10). Catalysed by phosphoribosylaminoimidazolecarboxamide formyltransferase / IMP cyclohydrolase: purH.

Cobalamin biosynthesis, aerobic, uroporphyrinogen III => precorrin 2 => cobyrinate a,c-diamide (module M00925, complete in this genome):
Step 1: Uroporphyrinogen III <=> Precorrin 2. 2 S-Adenosyl-L-methionine + Uroporphyrinogen III <=> 2 S-Adenosyl-L-homocysteine + Precorrin 2 (R03194, EC 2.1.1.107). Catalysed by uroporphyrin-III C-methyltransferase / precorrin-2 dehydrogenase / sirohydrochlorin ferrochelatase: cysG1 (USDA257_c30790), cysG2 (USDA257_c35050); uroporphyrin-III C-methyltransferase: cobA (USDA257_c42260).
Step 2: Precorrin 2 <=> Precorrin 3A. S-Adenosyl-L-methionine + Precorrin 2 <=> S-Adenosyl-L-homocysteine + Precorrin 3A + H+ (R03948, EC 2.1.1.130). Catalysed by precorrin-2/cobalt-factor-2 C20-methyltransferase: cobI (USDA257_c53950).
Step 3: Precorrin 3A <=> Precorrin 3B. Precorrin 3A + Oxygen + NADH + H+ <=> Precorrin 3B + NAD+ + H2O (R05217, EC 1.14.13.83). Catalysed by precorrin-3B synthase: cobG (USDA257_c53970).
Step 4: Precorrin 3B <=> Precorrin 4. S-Adenosyl-L-methionine + Precorrin 3B <=> S-Adenosyl-L-homocysteine + Precorrin 4 (R05180, EC 2.1.1.131). Catalysed by precorrin-3B C17-methyltransferase / cobalt-factor III methyltransferase: cobJ (USDA257_c53940).
Step 5: Precorrin 4 <=> Precorrin 5. S-Adenosyl-L-methionine + Precorrin 4 <=> S-Adenosyl-L-homocysteine + Precorrin 5 (R05181, EC 2.1.1.133). Catalysed by precorrin-4/cobalt-precorrin-4 C11-methyltransferase: cobM (USDA257_c53910).
Step 6: Precorrin 5 <=> Precorrin 6X. Precorrin 6X + Acetate + S-Adenosyl-L-homocysteine <=> Precorrin 5 + S-Adenosyl-L-methionine + H2O (R05219, EC 2.1.1.152). Catalysed by precorrin-6A synthase: cobF (USDA257_c53980).
Step 7: Precorrin 6X <=> Precorrin 6Y. Precorrin 6Y + NADP+ <=> Precorrin 6X + NADPH + H+ (R05150, EC 1.3.1.54). Catalysed by precorrin-6A/cobalt-precorrin-6A reductase: cobK (USDA257_c53930).
Step 8: Precorrin 6Y <=> Precorrin 8X. 2 S-Adenosyl-L-methionine + Precorrin 6Y <=> 2 S-Adenosyl-L-homocysteine + Precorrin 8X + CO2 (R05149, EC 2.1.1.132). Catalysed by precorrin-6B C5,15-methyltransferase / cobalt-precorrin-6B C5,C15-methyltransferase: cobL (USDA257_c53920).
Step 9: Precorrin 8X <=> Hydrogenobyrinate (R05177, EC 5.4.99.61). Catalysed by precorrin-8X/cobalt-precorrin-8 methylmutase: cobH (USDA257_c53960).
Step 10: Hydrogenobyrinate <=> Hydrogenobyrinate a,c diamide. Hydrogenobyrinate + 2 L-Glutamine + 2 ATP + 2 H2O <=> Hydrogenobyrinate a,c diamide + 2 Orthophosphate + 2 L-Glutamate + 2 ADP (R05224, EC 6.3.5.9). Catalysed by cobyrinic acid a,c-diamide synthase: cobB (USDA257_c42250).
Step 11: Hydrogenobyrinate a,c diamide <=> Cob(II)yrinate a,c diamide. Hydrogenobyrinate a,c diamide + Cobalt ion + ATP + H2O <=> Cob(II)yrinate a,c diamide + Orthophosphate + ADP + H+ (R05227, EC 6.6.1.2). Catalysed by cobaltochelatase CobN: cobN (USDA257_c42320); cobaltochelatase CobS: cobS (USDA257_c50790); cobaltochelatase CobT: cobT2 (USDA257_c50780).

Lysine biosynthesis, succinyl-DAP pathway, aspartate => lysine (module M00016, complete in this genome):
Step 1: L-Aspartate <=> 4-Phospho-L-aspartate. ATP + L-Aspartate <=> ADP + 4-Phospho-L-aspartate (R00480, EC 2.7.2.4). Catalysed by aspartate kinase: lysC (USDA257_c50200).
Step 2: 4-Phospho-L-aspartate <=> L-Aspartate 4-semialdehyde. L-Aspartate 4-semialdehyde + Orthophosphate + NADP+ <=> 4-Phospho-L-aspartate + NADPH + H+ (R02291, EC 1.2.1.11). Catalysed by aspartate-semialdehyde dehydrogenase: asd (USDA257_c58300).
Step 3: L-Aspartate 4-semialdehyde <=> (2S,4S)-4-Hydroxy-2,3,4,5-tetrahydrodipicolinate. L-Aspartate 4-semialdehyde + Pyruvate <=> (2S,4S)-4-Hydroxy-2,3,4,5-tetrahydrodipicolinate + H2O (R10147, EC 4.3.3.7). Catalysed by 4-hydroxy-tetrahydrodipicolinate synthase: dapA1 (USDA257_c07910), USDA257_c12650, dapA2 (USDA257_c19890), USDA257_c25150, dapAf2 (USDA257_c25490), dapA3 (USDA257_c25850), USDA257_c27830.
Step 4: (2S,4S)-4-Hydroxy-2,3,4,5-tetrahydrodipicolinate <=> 2,3,4,5-Tetrahydrodipicolinate. 2,3,4,5-Tetrahydrodipicolinate + NAD+ + H2O <=> (2S,4S)-4-Hydroxy-2,3,4,5-tetrahydrodipicolinate + NADH + H+ (R04198, EC 1.17.1.8). Catalysed by 4-hydroxy-tetrahydrodipicolinate reductase: dapB (USDA257_c59880). Alternatively: 2,3,4,5-Tetrahydrodipicolinate + NADP+ + H2O <=> (2S,4S)-4-Hydroxy-2,3,4,5-tetrahydrodipicolinate + NADPH + H+ (R04199, EC 1.17.1.8). Catalysed by 4-hydroxy-tetrahydrodipicolinate reductase: dapB.
Step 5: 2,3,4,5-Tetrahydrodipicolinate <=> N-Succinyl-2-L-amino-6-oxoheptanedioate. Succinyl-CoA + 2,3,4,5-Tetrahydrodipicolinate + H2O <=> CoA + N-Succinyl-2-L-amino-6-oxoheptanedioate (R04365, EC 2.3.1.117). Catalysed by 2,3,4,5-tetrahydropyridine-2,6-dicarboxylate N-succinyltransferase: USDA257_c00680.
Step 6: N-Succinyl-2-L-amino-6-oxoheptanedioate <=> N-Succinyl-LL-2,6-diaminoheptanedioate. N-Succinyl-LL-2,6-diaminoheptanedioate + 2-Oxoglutarate <=> N-Succinyl-2-L-amino-6-oxoheptanedioate + L-Glutamate (R04475, EC 2.6.1.17). Catalysed by acetylornithine/N-succinyldiaminopimelate aminotransferase: argD1 (USDA257_c01310).
Step 7: N-Succinyl-LL-2,6-diaminoheptanedioate <=> LL-2,6-Diaminoheptanedioate. N-Succinyl-LL-2,6-diaminoheptanedioate + H2O <=> Succinate + LL-2,6-Diaminoheptanedioate (R02734, EC 3.5.1.18). Catalysed by succinyl-diaminopimelate desuccinylase: dapE (USDA257_c00610).
Step 8: LL-2,6-Diaminoheptanedioate <=> meso-2,6-Diaminoheptanedioate (R02735, EC 5.1.1.7). Catalysed by diaminopimelate epimerase: dapF (USDA257_c57630).
Step 9: meso-2,6-Diaminoheptanedioate <=> L-Lysine. meso-2,6-Diaminoheptanedioate <=> L-Lysine + CO2 (R00451, EC 4.1.1.20). Catalysed by diaminopimelate decarboxylase: USDA257_c24050, lysA (USDA257_c50580).

Leucine degradation, leucine => acetoacetate + acetyl-CoA (module M00036, complete in this genome):
Step 1: L-Leucine <=> 4-Methyl-2-oxopentanoate. L-Leucine + 2-Oxoglutarate <=> 4-Methyl-2-oxopentanoate + L-Glutamate (R01090, EC 2.6.1.42). Catalysed by branched-chain amino acid aminotransferase: ilvE1, ilvE3.
Step 2: 4-Methyl-2-oxopentanoate + Enzyme N6-(lipoyl)lysine => [Dihydrolipoyllysine-residue (2-methylpropanoyl)transferase] S-(3-methylbutanoyl)dihydrolipoyllysine. 4-Methyl-2-oxopentanoate + Thiamin diphosphate <=> 3-Methyl-1-hydroxybutyl-ThPP + CO2 (R07601, EC 1.2.4.4). Catalysed by 2-oxoisovalerate dehydrogenase E1 component subunit alpha: bkdA1 (USDA257_c54050); 2-oxoisovalerate dehydrogenase E1 component subunit beta: bkdA2 (USDA257_c54060); 2-oxoisovalerate dehydrogenase E1 component: USDA257_c31440. Then: 3-Methyl-1-hydroxybutyl-ThPP + Enzyme N6-(lipoyl)lysine <=> [Dihydrolipoyllysine-residue (2-methylpropanoyl)transferase] S-(3-methylbutanoyl)dihydrolipoyllysine + Thiamin diphosphate (R07602, EC 1.2.4.4). Catalysed by 2-oxoisovalerate dehydrogenase E1 component subunit alpha: bkdA1; 2-oxoisovalerate dehydrogenase E1 component subunit beta: bkdA2; 2-oxoisovalerate dehydrogenase E1 component: USDA257_c31440.
Step 3: [Dihydrolipoyllysine-residue (2-methylpropanoyl)transferase] S-(3-methylbutanoyl)dihydrolipoyllysine <=> 3-Methylbutanoyl-CoA + Enzyme N6-(dihydrolipoyl)lysine. 3-Methylbutanoyl-CoA + Enzyme N6-(dihydrolipoyl)lysine <=> CoA + [Dihydrolipoyllysine-residue (2-methylpropanoyl)transferase] S-(3-methylbutanoyl)dihydrolipoyllysine (R04097, EC 2.3.1.168). Catalysed by 2-oxoisovalerate dehydrogenase E2 component (dihydrolipoyl transacylase): bkdB (USDA257_c54070).
Step 4: Enzyme N6-(dihydrolipoyl)lysine <=> Enzyme N6-(lipoyl)lysine. Reaction R07618 (lpdA1, lpd3, lpdA2, lpdV, lpd), as in step 6 of module M00009.
Step 5: From the product of step 3: 3-Methylbutanoyl-CoA <=> 3-Methylcrotonyl-CoA. 3-Methylbutanoyl-CoA + FAD <=> 3-Methylcrotonyl-CoA + FADH2 (R04095, EC 1.3.8.4, 1.3.8.7). Catalysed by acyl-CoA dehydrogenase: yngJ (USDA257_c45500); isovaleryl-CoA dehydrogenase: acdA2 (USDA257_c31600).
Step 6: 3-Methylcrotonyl-CoA <=> 3-Methylglutaconyl-CoA. ATP + 3-Methylcrotonyl-CoA + HCO3- <=> ADP + Orthophosphate + 3-Methylglutaconyl-CoA (R04138, EC 6.4.1.4). Catalysed by 3-methylcrotonyl-CoA carboxylase alpha subunit: accA12 (USDA257_c31630); 3-methylcrotonyl-CoA carboxylase beta subunit: yngE (USDA257_c31610).
Step 7: 3-Methylglutaconyl-CoA <=> (S)-3-Hydroxy-3-methylglutaryl-CoA. (S)-3-Hydroxy-3-methylglutaryl-CoA <=> 3-Methylglutaconyl-CoA + H2O (R02085, EC 4.2.1.18). Catalysed by methylglutaconyl-CoA hydratase: USDA257_c31660.
Step 8: (S)-3-Hydroxy-3-methylglutaryl-CoA <=> Acetoacetate. (S)-3-Hydroxy-3-methylglutaryl-CoA <=> Acetyl-CoA + Acetoacetate (R01360, EC 4.1.3.4). Catalysed by hydroxymethylglutaryl-CoA lyase: mvaB (USDA257_c31650).

Methionine biosynthesis, aspartate => homoserine => methionine (module M00017, complete in this genome):
Step 1: L-Aspartate <=> 4-Phospho-L-aspartate. Reaction R00480 (lysC), as in step 1 of module M00016.
Step 2: 4-Phospho-L-aspartate <=> L-Aspartate 4-semialdehyde. Reaction R02291 (asd), as in step 2 of module M00016.
Step 3: L-Aspartate 4-semialdehyde <=> L-Homoserine. L-Homoserine + NAD+ <=> L-Aspartate 4-semialdehyde + NADH + H+ (R01773, EC 1.1.1.3). Catalysed by homoserine dehydrogenase: hom (USDA257_c35960). Alternatively: L-Homoserine + NADP+ <=> L-Aspartate 4-semialdehyde + NADPH + H+ (R01775, EC 1.1.1.3). Catalysed by homoserine dehydrogenase: hom.
Step 4: L-Homoserine <=> O-Succinyl-L-homoserine. Succinyl-CoA + L-Homoserine <=> CoA + O-Succinyl-L-homoserine (R01777, EC 2.3.1.46). Catalysed by homoserine O-succinyltransferase/O-acetyltransferase: metA (USDA257_c56990).
Step 5: O-Succinyl-L-homoserine <=> L-Cystathionine. O-Succinyl-L-homoserine + L-Cysteine <=> L-Cystathionine + Succinate (R03260, EC 2.5.1.48). Catalysed by cystathionine gamma-synthase: metB (USDA257_c48290).
Step 6: From the product of step 3: L-Homoserine <=> O-Phospho-L-homoserine. ATP + L-Homoserine <=> ADP + O-Phospho-L-homoserine (R01771, EC 2.7.1.39). Catalysed by homoserine kinase type II: thrB (USDA257_c06320).
Step 7: O-Phospho-L-homoserine <=> L-Cystathionine. Reaction R13363. No gene is listed for this step.
Step 8: L-Cystathionine <=> L-Homocysteine. L-Cystathionine + H2O <=> L-Homocysteine + Ammonia + Pyruvate (R01286, EC 4.4.1.13). Catalysed by cysteine-S-conjugate beta-lyase: metC (USDA257_c35190).
Step 9: L-Homocysteine <=> L-Methionine. 5-Methyltetrahydrofolate + L-Homocysteine <=> Tetrahydrofolate + L-Methionine (R00946, EC 2.1.1.13). Catalysed by 5-methyltetrahydrofolate--homocysteine methyltransferase: metH1 (USDA257_c42440), metH2 (USDA257_c42610), metH3 (USDA257_c54630).

Gluconeogenesis, oxaloacetate => fructose-6P (module M00003, complete in this genome):
Step 1: Oxaloacetate <=> Phosphoenolpyruvate. ATP + Oxaloacetate <=> ADP + Phosphoenolpyruvate + CO2 (R00341, EC 4.1.1.49). Catalysed by phosphoenolpyruvate carboxykinase (ATP): pckA (USDA257_c59080).
Step 2: Phosphoenolpyruvate <=> 2-Phospho-D-glycerate. 2-Phospho-D-glycerate <=> Phosphoenolpyruvate + H2O (R00658, EC 4.2.1.11). Catalysed by enolase 1/2/3: eno (USDA257_c34790).
Step 3: 2-Phospho-D-glycerate <=> 3-Phospho-D-glycerate (R01518, EC 5.4.2.11). Catalysed by 2,3-bisphosphoglycerate-dependent phosphoglycerate mutase: gpmA (USDA257_c59890).
Step 4: 3-Phospho-D-glycerate <=> 3-Phospho-D-glyceroyl phosphate. Reaction R01512 (pgk), as in step 2 of module M00165.
Step 5: 3-Phospho-D-glyceroyl phosphate <=> D-Glyceraldehyde 3-phosphate. Reaction R01061 (gap), as in step 3 of module M00165.
Step 6: D-Glyceraldehyde 3-phosphate <=> Glycerone phosphate. Reaction R01015 (tpiA2, tpiA3), as in step 4 of module M00165.
Step 7: Glycerone phosphate + D-Glyceraldehyde 3-phosphate <=> D-Fructose 1,6-bisphosphate. Reaction R01068 (USDA257_c52310, fba, cbbA, USDA257_c18810), as in step 5 of module M00165.
Step 8: D-Fructose 1,6-bisphosphate <=> D-Fructose 6-phosphate. Reaction R00762 (fbp), as in step 6 of module M00165.

Benzoate degradation, benzoate => catechol / methylbenzoate => methylcatechol (module M00551, complete in this genome):
Step 1: Benzoate <=> (1R,6S)-1,6-Dihydroxycyclohexa-2,4-diene-1-carboxylate. Benzoate + NADH + H+ + Oxygen <=> (1R,6S)-1,6-Dihydroxycyclohexa-2,4-diene-1-carboxylate + NAD+ (R05621, EC 1.14.12.10). Catalysed by benzoate/toluate 1,2-dioxygenase subunit alpha: cbdA (USDA257_c54450); benzoate/toluate 1,2-dioxygenase subunit beta: xylY (USDA257_c54440); benzoate/toluate 1,2-dioxygenase reductase component: benC (USDA257_c54430).
Step 2: (1R,6S)-1,6-Dihydroxycyclohexa-2,4-diene-1-carboxylate <=> Catechol. (1R,6S)-1,6-Dihydroxycyclohexa-2,4-diene-1-carboxylate + NAD+ <=> Catechol + NADH + CO2 + H+ (R00813, EC 1.3.1.25). Catalysed by dihydroxycyclohexadiene carboxylate dehydrogenase: benD (USDA257_c54420).
Step 3: New starting compound: Toluate <=> cis-1,2-Dihydroxy-4-methylcyclohexa-3,5-diene-1-carboxylate. Toluate + Oxygen + NADH + H+ <=> cis-1,2-Dihydroxy-4-methylcyclohexa-3,5-diene-1-carboxylate + NAD+ (R05290, EC 1.14.12.-). Catalysed by benzoate/toluate 1,2-dioxygenase subunit alpha: cbdA; benzoate/toluate 1,2-dioxygenase subunit beta: xylY; benzoate/toluate 1,2-dioxygenase reductase component: benC.
Step 4: cis-1,2-Dihydroxy-4-methylcyclohexa-3,5-diene-1-carboxylate <=> 4-Methylcatechol. cis-1,2-Dihydroxy-4-methylcyclohexa-3,5-diene-1-carboxylate + NAD+ <=> 4-Methylcatechol + CO2 + NADH + H+ (R05292, EC 1.3.1.67). Catalysed by dihydroxycyclohexadiene carboxylate dehydrogenase: benD.
Step 5: New starting compound: o-Toluate <=> 1,2-Dihydroxy-6-methylcyclohexa-3,5-dienecarboxylate. o-Toluate + Oxygen + NADH + H+ <=> 1,2-Dihydroxy-6-methylcyclohexa-3,5-dienecarboxylate + NAD+ (R05428, EC 1.14.12.-). Catalysed by benzoate/toluate 1,2-dioxygenase subunit alpha: cbdA; benzoate/toluate 1,2-dioxygenase subunit beta: xylY; benzoate/toluate 1,2-dioxygenase reductase component: benC.
Step 6: 1,2-Dihydroxy-6-methylcyclohexa-3,5-dienecarboxylate <=> 2,3-Dihydroxytoluene. 1,2-Dihydroxy-6-methylcyclohexa-3,5-dienecarboxylate + NAD+ <=> 2,3-Dihydroxytoluene + NADH + CO2 + H+ (R05314, EC 1.3.1.68). Catalysed by dihydroxycyclohexadiene carboxylate dehydrogenase: benD.
Step 7: New starting compound: m-Methylbenzoate <=> 1,6-Dihydroxy-5-methylcyclohexa-2,4-dienecarboxylate. m-Methylbenzoate + NADH + Oxygen + H+ <=> 1,6-Dihydroxy-5-methylcyclohexa-2,4-dienecarboxylate + NAD+ (R05665, EC 1.14.12.-). Catalysed by benzoate/toluate 1,2-dioxygenase subunit alpha: cbdA; benzoate/toluate 1,2-dioxygenase subunit beta: xylY; benzoate/toluate 1,2-dioxygenase reductase component: benC.
Step 8: 1,6-Dihydroxy-5-methylcyclohexa-2,4-dienecarboxylate <=> 2,3-Dihydroxytoluene. 1,6-Dihydroxy-5-methylcyclohexa-2,4-dienecarboxylate + NAD+ <=> 2,3-Dihydroxytoluene + CO2 + NADH + H+ (R05309, EC 1.3.1.-). Catalysed by dihydroxycyclohexadiene carboxylate dehydrogenase: benD.

PreQ1 biosynthesis, GTP => 7-Aminomethyl-7-deazaguanine (module M00988, complete in this genome):
Step 1: GTP <=> Formamidopyrimidine nucleoside triphosphate. Reaction R00428 (folE), as in step 1 of module M00126.
Step 2: Formamidopyrimidine nucleoside triphosphate <=> 2,5-Diaminopyrimidine nucleoside triphosphate. Reaction R05046 (folE), as in step 2 of module M00126.
Step 3: 2,5-Diaminopyrimidine nucleoside triphosphate <=> 2,5-Diamino-6-(5'-triphosphoryl-3',4'-trihydroxy-2'-oxopentyl)-amino-4-oxopyrimidine. Reaction R05048 (folE), as in step 3 of module M00126.
Step 4: 2,5-Diamino-6-(5'-triphosphoryl-3',4'-trihydroxy-2'-oxopentyl)-amino-4-oxopyrimidine <=> 7,8-Dihydroneopterin 3'-triphosphate. Reaction R04639 (folE), as in step 4 of module M00126.
Step 5: 7,8-Dihydroneopterin 3'-triphosphate <=> 6-Carboxy-5,6,7,8-tetrahydropterin. 7,8-Dihydroneopterin 3'-triphosphate + H2O <=> 6-Carboxy-5,6,7,8-tetrahydropterin + Acetaldehyde + Triphosphate (R09959, EC 4.1.2.50). Catalysed by 6-pyruvoyltetrahydropterin/6-carboxytetrahydropterin synthase: queD (USDA257_c04430), exsC (USDA257_c13700).
Step 6: 6-Carboxy-5,6,7,8-tetrahydropterin <=> 7-Carboxy-7-carbaguanine. 6-Carboxy-5,6,7,8-tetrahydropterin <=> 7-Carboxy-7-carbaguanine + Ammonia (R10002, EC 4.3.99.3). Catalysed by 7-carboxy-7-deazaguanine synthase: USDA257_c04440, queE (USDA257_c13690).
Step 7: 7-Carboxy-7-carbaguanine <=> 7-Cyano-7-carbaguanine. 2 ATP + Ammonia + 7-Carboxy-7-carbaguanine <=> 2 AMP + 2 Diphosphate + 7-Cyano-7-carbaguanine (R09978, EC 6.3.4.20). Catalysed by 7-cyano-7-deazaguanine synthase: queC1 (USDA257_c04420), queC2 (USDA257_c13710).
Step 8: 7-Cyano-7-carbaguanine <=> 7-Aminomethyl-7-carbaguanine. 7-Aminomethyl-7-carbaguanine + 2 NADP+ <=> 7-Cyano-7-carbaguanine + 2 NADPH + 2 H+ (R07605, EC 1.7.1.13). Catalysed by 7-cyano-7-deazaguanine reductase: queF (USDA257_c47140).

Shikimate pathway, phosphoenolpyruvate + erythrose-4P => chorismate (module M00022, complete in this genome):
Step 1: Phosphoenolpyruvate + D-Erythrose 4-phosphate <=> 2-Dehydro-3-deoxy-D-arabino-heptonate 7-phosphate. Phosphoenolpyruvate + D-Erythrose 4-phosphate + H2O <=> 2-Dehydro-3-deoxy-D-arabino-heptonate 7-phosphate + Orthophosphate (R01826, EC 2.5.1.54). Catalysed by 3-deoxy-7-phosphoheptulonate synthase: aroH (USDA257_c41250).
Step 2: 2-Dehydro-3-deoxy-D-arabino-heptonate 7-phosphate <=> 3-Dehydroquinate. 2-Dehydro-3-deoxy-D-arabino-heptonate 7-phosphate <=> 3-Dehydroquinate + Orthophosphate (R03083, EC 4.2.3.4). Catalysed by 3-dehydroquinate synthase: aroB (USDA257_c50830).
Step 3: 3-Dehydroquinate <=> 3-Dehydroshikimate. 3-Dehydroquinate <=> 3-Dehydroshikimate + H2O (R03084, EC 4.2.1.10). Catalysed by 3-dehydroquinate dehydratase II: aroQ1 (USDA257_c33590), aroQ2 (USDA257_c56300).
Step 4: 3-Dehydroshikimate <=> Shikimate. Shikimate + NADP+ <=> 3-Dehydroshikimate + NADPH + H+ (R02413, EC 1.1.1.25). Catalysed by shikimate dehydrogenase: aroE3 (USDA257_c58620).
Step 5: Shikimate <=> Shikimate 3-phosphate. ATP + Shikimate <=> ADP + Shikimate 3-phosphate (R02412, EC 2.7.1.71). Catalysed by shikimate kinase: aroK (USDA257_c50840).
Step 6: Shikimate 3-phosphate <=> 5-O-(1-Carboxyvinyl)-3-phosphoshikimate. Phosphoenolpyruvate + Shikimate 3-phosphate <=> Orthophosphate + 5-O-(1-Carboxyvinyl)-3-phosphoshikimate (R03460, EC 2.5.1.19). Catalysed by 3-phosphoshikimate 1-carboxyvinyltransferase: aroA (USDA257_c60950).
Step 7: 5-O-(1-Carboxyvinyl)-3-phosphoshikimate <=> Chorismate. 5-O-(1-Carboxyvinyl)-3-phosphoshikimate <=> Chorismate + Orthophosphate (R01714, EC 4.2.3.5). Catalysed by chorismate synthase: aroC (USDA257_c06170).

Glyoxylate cycle (module M00012, complete in this genome):
Step 1: Acetyl-CoA + Oxaloacetate <=> Citrate. Reaction R00351 (USDA257_c15620, gltA), as in step 1 of module M00009.
Step 2: Citrate <=> cis-Aconitate. Reaction R01325 (acnA1, acnA2), as in step 2 of module M00009.
Step 3: cis-Aconitate <=> Isocitrate. Reaction R01900 (acnA1, acnA2), as in step 2 of module M00009.
Step 4: Isocitrate <=> Glyoxylate. Isocitrate <=> Succinate + Glyoxylate (R00479, EC 4.1.3.1). Catalysed by isocitrate/methylisocitrate lyase: aceA (USDA257_c03640).
Step 5: Acetyl-CoA + Glyoxylate <=> (S)-Malate. (S)-Malate + CoA <=> Acetyl-CoA + H2O + Glyoxylate (R00472, EC 2.3.3.9). Catalysed by malate synthase: glcB (USDA257_c59250). Alternatively: L-Malyl-CoA <=> Acetyl-CoA + Glyoxylate (R00473, EC 4.1.3.24). Catalysed by malyl-CoA/(S)-citramalyl-CoA lyase: mcl1 (USDA257_c22030). Then: L-Malyl-CoA + H2O <=> (S)-Malate + CoA (R10612). No gene is listed for this reaction.
Step 6: (S)-Malate <=> Oxaloacetate. Reaction R00342 (mdh2), as in step 10 of module M00009.

UDP-MurNAc biosynthesis, Fru-6P => UDP-MurNAc (module M00995, complete in this genome):
Step 1: D-Fructose 6-phosphate <=> D-Glucosamine 6-phosphate. L-Glutamine + D-Fructose 6-phosphate <=> L-Glutamate + D-Glucosamine 6-phosphate (R00768, EC 2.6.1.16). Catalysed by glutamine---fructose-6-phosphate transaminase (isomerizing): glmS1 (USDA257_c36820), glmS2 (USDA257_c60290).
Step 2: D-Glucosamine 6-phosphate <=> alpha-D-Glucosamine 1-phosphate. alpha-D-Glucosamine 1-phosphate <=> D-Glucosamine 6-phosphate (R02060, EC 5.4.2.10). Catalysed by phosphoglucosamine mutase: glmM (USDA257_c51940).
Step 3: alpha-D-Glucosamine 1-phosphate <=> N-Acetyl-alpha-D-glucosamine 1-phosphate. Acetyl-CoA + alpha-D-Glucosamine 1-phosphate <=> CoA + N-Acetyl-alpha-D-glucosamine 1-phosphate (R05332, EC 2.3.1.157). Catalysed by bifunctional UDP-N-acetylglucosamine pyrophosphorylase / glucosamine-1-phosphate N-acetyltransferase: glmU (USDA257_c36810).
Step 4: N-Acetyl-alpha-D-glucosamine 1-phosphate <=> UDP-N-acetyl-alpha-D-glucosamine. UTP + N-Acetyl-alpha-D-glucosamine 1-phosphate <=> Diphosphate + UDP-N-acetyl-alpha-D-glucosamine (R00416, EC 2.7.7.23). Catalysed by bifunctional UDP-N-acetylglucosamine pyrophosphorylase / glucosamine-1-phosphate N-acetyltransferase: glmU.
Step 5: UDP-N-acetyl-alpha-D-glucosamine <=> UDP-N-acetyl-3-(1-carboxyvinyl)-D-glucosamine. Phosphoenolpyruvate + UDP-N-acetyl-alpha-D-glucosamine <=> UDP-N-acetyl-3-(1-carboxyvinyl)-D-glucosamine + Orthophosphate (R00660, EC 2.5.1.7). Catalysed by UDP-N-acetylglucosamine 1-carboxyvinyltransferase: murA (USDA257_c02080).
Step 6: UDP-N-acetyl-3-(1-carboxyvinyl)-D-glucosamine <=> UDP-N-acetylmuramate. UDP-N-acetylmuramate + NAD+ <=> UDP-N-acetyl-3-(1-carboxyvinyl)-D-glucosamine + NADH + H+ (R03191, EC 1.3.1.98). Catalysed by UDP-N-acetylmuramate dehydrogenase: murB (USDA257_c44980). Alternatively: UDP-N-acetylmuramate + NADP+ <=> UDP-N-acetyl-3-(1-carboxyvinyl)-D-glucosamine + NADPH + H+ (R03192, EC 1.3.1.98). Catalysed by UDP-N-acetylmuramate dehydrogenase: murB.

Tryptophan biosynthesis, chorismate => tryptophan (module M00023, complete in this genome):
Step 1: Chorismate <=> Anthranilate. Chorismate + Ammonia <=> Anthranilate + Pyruvate + H2O (R00985, EC 4.1.3.27). Catalysed by anthranilate synthase: USDA257_c47170. Alternatively: Chorismate + L-Glutamine <=> Anthranilate + Pyruvate + L-Glutamate (R00986, EC 4.1.3.27). Catalysed by anthranilate synthase: USDA257_c47170.
Step 2: Anthranilate <=> N-(5-Phospho-D-ribosyl)anthranilate. N-(5-Phospho-D-ribosyl)anthranilate + Diphosphate <=> Anthranilate + 5-Phospho-alpha-D-ribose 1-diphosphate (R01073, EC 2.4.2.18). Catalysed by anthranilate phosphoribosyltransferase: trpD (USDA257_c36770).
Step 3: N-(5-Phospho-D-ribosyl)anthranilate <=> 1-(2-Carboxyphenylamino)-1-deoxy-D-ribulose 5-phosphate (R03509, EC 5.3.1.24). Catalysed by phosphoribosylanthranilate isomerase: trpF (USDA257_c58890).
Step 4: 1-(2-Carboxyphenylamino)-1-deoxy-D-ribulose 5-phosphate <=> Indoleglycerol phosphate. 1-(2-Carboxyphenylamino)-1-deoxy-D-ribulose 5-phosphate <=> Indoleglycerol phosphate + CO2 + H2O (R03508, EC 4.1.1.48). Catalysed by indole-3-glycerol phosphate synthase: trpC (USDA257_c36760).
Step 5: Indoleglycerol phosphate <=> L-Tryptophan. L-Serine + Indoleglycerol phosphate <=> L-Tryptophan + D-Glyceraldehyde 3-phosphate + H2O (R02722, EC 4.2.1.20). Catalysed by tryptophan synthase alpha chain: trpA (USDA257_c58910); tryptophan synthase beta chain: trpB (USDA257_c58900).

Ornithine biosynthesis, glutamate => ornithine (module M00028, complete in this genome):
Step 1: L-Glutamate <=> N-Acetyl-L-glutamate. Acetyl-CoA + L-Glutamate <=> CoA + N-Acetyl-L-glutamate (R00259, EC 2.3.1.1). Catalysed by glutamate N-acetyltransferase / amino-acid N-acetyltransferase: argJ (USDA257_c50340).
Step 2: N-Acetyl-L-glutamate <=> N-Acetyl-L-glutamate 5-phosphate. ATP + N-Acetyl-L-glutamate <=> ADP + N-Acetyl-L-glutamate 5-phosphate (R02649, EC 2.7.2.8). Catalysed by acetylglutamate kinase: argB (USDA257_c00740).
Step 3: N-Acetyl-L-glutamate 5-phosphate <=> N-Acetyl-L-glutamate 5-semialdehyde. N-Acetyl-L-glutamate 5-semialdehyde + Orthophosphate + NADP+ <=> N-Acetyl-L-glutamate 5-phosphate + NADPH + H+ (R03443, EC 1.2.1.38). Catalysed by N-acetyl-gamma-glutamyl-phosphate reductase: argC (USDA257_c32720).
Step 4: N-Acetyl-L-glutamate 5-semialdehyde <=> N-Acetylornithine. N-Acetylornithine + 2-Oxoglutarate <=> N-Acetyl-L-glutamate 5-semialdehyde + L-Glutamate (R02283, EC 2.6.1.11). Catalysed by acetylornithine/N-succinyldiaminopimelate aminotransferase: argD1.
Step 5: N-Acetylornithine <=> L-Ornithine. N-Acetylornithine + H2O <=> Acetate + L-Ornithine (R00669, EC 3.5.1.16). Catalysed by acetylornithine deacetylase: argE (USDA257_c30060). Alternatively: N-Acetylornithine + L-Glutamate <=> L-Ornithine + N-Acetyl-L-glutamate (R02282, EC 2.3.1.35). Catalysed by glutamate N-acetyltransferase / amino-acid N-acetyltransferase: argJ.

Pyrimidine degradation, uracil => beta-alanine, thymine => 3-aminoisobutanoate (module M00046, complete in this genome):
Step 1: Uracil <=> 5,6-Dihydrouracil. 5,6-Dihydrouracil + NAD+ <=> Uracil + NADH + H+ (R00977, EC 1.3.1.1). Catalysed by dihydropyrimidine dehydrogenase (NAD+) subunit PreT: preT (USDA257_c49080); dihydropyrimidine dehydrogenase (NAD+) subunit PreA: preA (USDA257_c49090).
Step 2: 5,6-Dihydrouracil <=> 3-Ureidopropionate. 5,6-Dihydrouracil + H2O <=> 3-Ureidopropionate (R02269, EC 3.5.2.2). Catalysed by dihydropyrimidinase: dht (USDA257_c49150).
Step 3: 3-Ureidopropionate <=> beta-Alanine. 3-Ureidopropionate + H2O <=> beta-Alanine + CO2 + Ammonia (R00905, EC 3.5.1.6). Catalysed by beta-ureidopropionase / N-carbamoyl-L-amino-acid hydrolase: amaB1 (USDA257_c24450), amaB2 (USDA257_c49140).
Step 4: New starting compound: Thymine <=> (R)-5,6-Dihydrothymine. (R)-5,6-Dihydrothymine + NAD+ <=> Thymine + NADH + H+ (R11026, EC 1.3.1.1). Catalysed by dihydropyrimidine dehydrogenase (NAD+) subunit PreT: preT; dihydropyrimidine dehydrogenase (NAD+) subunit PreA: preA.
Step 5: (R)-5,6-Dihydrothymine <=> (R)-3-Ureidoisobutyrate. (R)-5,6-Dihydrothymine + H2O <=> (R)-3-Ureidoisobutyrate (R03055, EC 3.5.2.2). Catalysed by dihydropyrimidinase: dht.
Step 6: (R)-3-Ureidoisobutyrate <=> (R)-3-Amino-2-methylpropanoate. (R)-3-Ureidoisobutyrate + H2O <=> (R)-3-Amino-2-methylpropanoate + CO2 + Ammonia (R04666, EC 3.5.1.6). Catalysed by beta-ureidopropionase / N-carbamoyl-L-amino-acid hydrolase: amaB1, amaB2.

NAD biosynthesis, aspartate => quinolinate => NAD (module M00115, complete in this genome):
Step 1: L-Aspartate <=> Iminoaspartate. L-Aspartate + Oxygen <=> Iminoaspartate + Hydrogen peroxide (R00481, EC 1.4.3.16). Catalysed by L-aspartate oxidase: nadB (USDA257_c08200). Alternatively: L-Aspartate + NAD+ <=> Iminoaspartate + NADH + H+ (R07410, EC 1.4.1.29). Catalysed by iminosuccinate reductase: ocd2 (USDA257_c17690).
Step 2: Iminoaspartate <=> Quinolinate. Quinolinate + 2 H2O + Orthophosphate <=> Iminoaspartate + Glycerone phosphate (R04292, EC 2.5.1.72). Catalysed by quinolinate synthase: nadA (USDA257_c08190).
Step 3: Quinolinate <=> Nicotinate D-ribonucleotide. Nicotinate D-ribonucleotide + Diphosphate + CO2 <=> Quinolinate + 5-Phospho-alpha-D-ribose 1-diphosphate (R03348, EC 2.4.2.19). Catalysed by nicotinate-nucleotide pyrophosphorylase (carboxylating): nadC (USDA257_c08210).
Step 4: Nicotinate D-ribonucleotide <=> Deamino-NAD+. ATP + Nicotinate D-ribonucleotide <=> Diphosphate + Deamino-NAD+ (R03005, EC 2.7.7.18). Catalysed by nicotinate-nucleotide adenylyltransferase: nadD (USDA257_c56810).
Step 5: Deamino-NAD+ <=> NAD+. ATP + Deamino-NAD+ + Ammonia <=> AMP + Diphosphate + NAD+ (R00189, EC 6.3.1.5). Catalysed by NAD+ synthase: nadE1 (USDA257_c14640), nadE2 (USDA257_c41210).

Denitrification, nitrate => nitrogen (module M00529, complete in this genome):
Step 1: Nitrate <=> Nitrite. Nitrite + Acceptor + H2O <=> Nitrate + Reduced acceptor (R00798, EC 1.7.99.-). Catalysed by assimilatory nitrate reductase catalytic subunit: nasA (USDA257_c30800); nitrate reductase (cytochrome): napA (USDA257_c38680); nitrate reductase (cytochrome), electron transfer subunit: napB (USDA257_c38690).
  Alternative to step 1: Nitrate <=> Nitrite. 2 Ferrocytochrome + Nitrate <=> 2 Ferricytochrome + Nitrite + H2O (R03071, EC 1.9.6.1). Catalysed by nitrate reductase (cytochrome): napA.
Step 2: Nitrite <=> Nitric oxide. Nitric oxide + H2O + Ferricytochrome c <=> Nitrite + Ferrocytochrome c + H+ (R00783, EC 1.7.2.1). Catalysed by nitrite reductase (NO-forming): nirK (USDA257_c38590). Alternatively: Nitric oxide + H2O + Oxidized azurin <=> Nitrite + Reduced azurin + H+ (R00785, EC 1.7.2.1). Catalysed by nitrite reductase (NO-forming): nirK.
Step 3: Nitric oxide <=> Nitrous oxide. 2 Nitric oxide + 2 Ferrocytochrome c + 2 H+ <=> Nitrous oxide + 2 Ferricytochrome c + H2O (R00294, EC 1.7.2.5). Catalysed by nitric oxide reductase subunit C: norC (USDA257_c38440); nitric oxide reductase subunit B: norB (USDA257_c38450).
Step 4: Nitrous oxide <=> Nitrogen. Nitrogen + 2 Ferricytochrome c + H2O <=> Nitrous oxide + 2 Ferrocytochrome c + 2 H+ (R02804, EC 1.7.2.4). Catalysed by nitrous-oxide reductase: nosZ (USDA257_c39060).

Trehalose biosynthesis, D-glucose-1P => trehalose (module M00565, complete in this genome):
Step 1: D-Glucose 1-phosphate <=> ADP-glucose. ATP + D-Glucose 1-phosphate <=> Diphosphate + ADP-glucose (R00948, EC 2.7.7.27). Catalysed by glucose-1-phosphate adenylyltransferase: glgC (USDA257_c53130).
